Gut microbiome atlas model msp_0037: One carbon pool by folate
Organism: Bacteroides salyersiae (metagenomic species pangenome msp_0037)
17 reactions.
The model file names no subsystems; reactions are grouped by the subsystem or pathway that their identifiers have in BiGG, VMH, KEGG or MetaCyc, so a group may be only a fragment of its pathway.

1. 5,6,7,8-Tetrahydrofolate:NAD+ oxidoreductase (rxn00684), EC 1.5.1.3
   NADH + H+ + Dihydrofolate → NAD + Tetrahydrofolate  (cytosol)

2. Formate:tetrahydrofolate ligase (ADP-forming) (rxn00690), EC 3.5.4.9, 6.3.4.3
   ATP + Formate + Tetrahydrofolate → ADP + Phosphate + 10-Formyltetrahydrofolate  (cytosol)

3. 5,10-Methenyltetrahydrofolate 5-hydrolase(decyclizing) (rxn01211), EC 3.5.4.9, 6.3.4.3
   H2O + 5-10-Methenyltetrahydrofolate ⇌ H+ + 10-Formyltetrahydrofolate  (cytosol)

4. 10-Formyltetrahydrofolate:L-methionyl-tRNA N-formyltransferase (rxn06538), EC 2.1.2.9
   10-Formyltetrahydrofolate + L-Methionyl-tRNA → H+ + Tetrahydrofolate + N-Formylmethionyl-tRNA  (cytosol)

5. dihydrofolate reductase (rxn12649), EC 1.5.1.3
   2 NADP + Tetrahydrofolate → 2 NADPH + 2 H+ + Folate  (cytosol)

6. 5,6,7,8-Tetrahydrofolate:NAD+ oxidoreductase (rxn14120), EC 1.5.1.3
   2 NAD + Tetrahydrofolate ⇌ 2 NADH + 2 H+ + Folate  (cytosol)

7. 5,6,7,8-Tetrahydrofolate:NADP+ oxidoreductase (rxn00686), EC 1.5.1.3
   NADPH + H+ + Dihydrofolate → NADP + Tetrahydrofolate  (cytosol)

8. 5,10-methylenetetrahydrofolate:NADP+ oxidoreductase (rxn00907), EC 1.5.1.5
   NADP + 5-10-Methylenetetrahydrofolate ⇌ NADPH + 5-10-Methenyltetrahydrofolate  (cytosol)

9. S-Aminomethyldihydrolipoylprotein:(6S)-tetrahydrofolate (rxn01652), EC 2.1.2.10
   H2O + 5-10-Methenyltetrahydrofolate ⇌ H+ + 5-Formyltetrahydrofolate  (cytosol)

10. 5-Formyltetrahydrofolate cyclo-ligase (ADP-forming) (rxn01653), EC 6.3.3.2
   ATP + 5-Formyltetrahydrofolate → ADP + Phosphate + 5-10-Methenyltetrahydrofolate  (cytosol)

11. rxn03005, EC 2.1.2.2
   H2O + 5-10-Methenyltetrahydrofolate + GAR → 2 H+ + Tetrahydrofolate + N-Formyl-GAR  (cytosol)

12. 5-Formyltetrahydrofolate:L-glutamate N-formiminotransferase (rxn02283), EC 2.1.2.5
   L-Glutamate + 5-Formyltetrahydrofolate → H+ + Tetrahydrofolate + N-Formyl-L-glutamate  (cytosol)

13. 5-methyltetrahydrofolate:NADP+ oxidoreductase (rxn00910), EC 1.5.1.20, 1.7.99.5
   NADPH + H+ + 5-10-Methylenetetrahydrofolate → NADP + 5-Methyltetrahydrofolate  (cytosol)

14. Dihydrofolate:NAD+ oxidoreductase (rxn01601), EC 1.5.1.3
   NAD + Dihydrofolate → NADH + H+ + Folate  (cytosol)

15. Dihydrofolate:NADP+ oxidoreductase (rxn01602), EC 1.5.1.3
   NADP + Dihydrofolate → NADPH + H+ + Folate  (cytosol)

16. 5-Formiminotetrahydrofolate ammonia-lyase (cyclizing) (rxn01654), EC 4.3.1.4
   2 H+ + 5-Formiminotetrahydrofolate → NH3 + 5-10-Methenyltetrahydrofolate  (cytosol)

17. 5-methyltetrahydrofolate:NAD+ oxidoreductase (rxn04954), EC 1.5.1.20
   NADH + H+ + 5-10-Methylenetetrahydrofolate → NAD + 5-Methyltetrahydrofolate  (cytosol)